407148.6 (emmamglass/Bacterial_Pathogens_GENRE_Database): Transport
Organism: Campylobacter jejuni subsp. jejuni 81116
40 reactions.
The model file names no subsystems; reactions are grouped by the subsystem or pathway that their identifiers have in BiGG, VMH, KEGG or MetaCyc, so a group may be only a fragment of its pathway.

1. Mitochondrial thiamine pyrophosphate carrier 1 (rxn13096_c)
   TPP [extracellular] <=> TPP [cytosol]

2. Cotransport of L-histidine and H+ (rxn44825_c)
   2 H+ [extracellular] + 2 L-Histidine [extracellular] <=> 2 H+ [cytosol] + 2 L-Histidine [cytosol]

3. Nitrite Reductase (rxn13734_c), EC 1.7.2.2
   Nitrite [extracellular] + 3 methymenaquinol 7 [extracellular] + H+ [extracellular] <=> 3 methylmenaquinone 7 [cytosol] + 2 H2O [cytosol] + NH3 [cytosol]

4. Co(III) Reductase: S. oneidensis (rxn13679_c)
   2 Co3+ [extracellular] + methymenaquinol 7 [extracellular] <=> 2 H+ [cytosol] + 2 Co2+ [cytosol] + methylmenaquinone 7 [cytosol]

5. Rxnbwi-115367.Ce (rxn05166_c)
   Co2+ [extracellular] + H2O [extracellular] + ATP [cytosol] <=> ADP [cytosol] + Phosphate [cytosol] + H+ [cytosol] + Co2+ [cytosol]

6. Tetrathionate Reductase (rxn13752_c)
   Tetrathionate [extracellular] + methymenaquinol 7 [extracellular] <=> 2 H2S2O3 [cytosol] + methylmenaquinone 7 [cytosol]

7. Manganese oxide reductase (rxn13724_c)
   2 H+ [extracellular] + methymenaquinol 7 [extracellular] + Manganese(IV) oxide [extracellular] <=> Mn2+ [cytosol] + 2 H2O [cytosol] + methylmenaquinone 7 [cytosol]

8. manganese transport in via proton symport (rxn05618_c), EC 2.A.55.-.-
   Mn2+ [extracellular] + H+ [extracellular] <=> Mn2+ [cytosol] + H+ [cytosol]

9. magnesium (Mg+2) transport in/out via proton antiport (periplasm) (rxn08921_c)
   2 H+ [extracellular] + Mg [extracellular] <=> 2 H+ [cytosol] + Mg [cytosol]

10. calcium transport in/out via proton antiporter (rxn05514_c), EC 2.A.19.-.-
   Ca2+ [extracellular] + H+ [extracellular] <=> Ca2+ [cytosol] + H+ [cytosol]

11. Chloride Ion Transport Out Via Antiport (rxn30474_c)
   2 Cl- [extracellular] + H+ [extracellular] <=> 2 Cl- [cytosol] + H+ [cytosol]

12. Squalene-2,3-epoxide endoplamic reticular transport (rxn09640_c)
   Squalene 2,3-oxide [extracellular] <=> Squalene 2,3-oxide [cytosol]

13. nitrite transport via diffusion (extracellular to periplasm) (rxn08999_c)
   Nitrite [extracellular] <=> Nitrite [cytosol]

14. electrogenic potassium:proton antiport (rxn41398_c)
   2 H+ [extracellular] + K+ [extracellular] <=> 2 H+ [cytosol] + K+ [cytosol]

15. glycerophoglycerol transport via diffusion (extracellular to periplasm) (rxn08562_c)
   Glycerophosphoglycerol [extracellular] <=> Glycerophosphoglycerol [cytosol]

16. phosphatidylethanolamine vacuolar transport, yeast-specific (rxn09873_c)
   Phosphatidylethanolamine [extracellular] <=> Phosphatidylethanolamine [cytosol]

17. Transport of dethiobiotin, mitochondrial (rxn13121_c)
   Dethiobiotin [extracellular] <=> Dethiobiotin [cytosol]

18. iron transport from ferric-dicitrate via ABC system (periplasm) (rxn08478_c)
   H2O [extracellular] + ATP [cytosol] + Fe(III)dicitrate [extracellular] <=> ADP [cytosol] + Phosphate [cytosol] + 13 H+ [cytosol] + 2 Citrate [cytosol] + fe3 [cytosol]

19. Ferric Iron Updtake (Oxidizing), Plasma Membrane (rxn34424_c)
   O2 [extracellular] + 4 H+ [extracellular] + 4 Fe2+ [extracellular] <=> 2 H2O [cytosol] + 4 fe3 [cytosol]

20. ADP:ATP exchange (rxn45866_c)
   Phosphate [extracellular] <=> ATP [cytosol] + ADP [cytosol] + Phosphate [cytosol]

21. Light_rxn_2 (rxn31585_c)
   3 ADP [cytosol] + 3 Phosphate [extracellular] + 14 H+ [extracellular] <=> 3 H2O [cytosol] + 3 ATP [cytosol] + 11 H+ [cytosol]

22. Trans-Rxnbwi-115637.Ce.Maizeexp.Tyr_Tyr (rxn05301_c), EC 2.A.3.1.-
   L-Tyrosine [extracellular] + H+ [extracellular] <=> H+ [cytosol] + L-Tyrosine [cytosol]

23. Trans-Rxnbwi-115637.Ce.Maizeexp.Thr_Thr (rxn05300_c)
   H+ [extracellular] + L-Threonine [extracellular] <=> H+ [cytosol] + L-Threonine [cytosol]

24. oxygen transport via diffusion (extracellular to periplasm) (rxn09031_c)
   O2 [extracellular] <=> O2 [cytosol]

25. - (rxn32502_c)
   L-Glutamate [extracellular] + L-Proline [extracellular] <=> L-Glutamate [cytosol] + L-Proline [cytosol]

26. aspartate-glutamate peroxisomal shuttle (rxn09865_c)
   L-Glutamate [extracellular] + L-Aspartate [extracellular] <=> L-Glutamate [cytosol] + L-Aspartate [cytosol]

27. sodium independent glutamine/arginine exchange (rxn27379_c)
   L-Arginine [extracellular] + L-Glutamine [extracellular] <=> L-Arginine [cytosol] + L-Glutamine [cytosol]

28. Trans-Rxnbwi-115637.Ce.Maizeexp.Trp_Trp (rxn05663_c), EC 2.A.3.1.-
   L-Tryptophan [extracellular] + H+ [extracellular] <=> L-Tryptophan [cytosol] + H+ [cytosol]

29. L-Isoleucine Transport In Via Sodium Symport (rxn05241_c)
   L-Isoleucine [extracellular] + Na+ [extracellular] <=> L-Isoleucine [cytosol] + Na+ [cytosol]

30. Cotransport of L-methionine and H+ (rxn47471_c)
   2 L-Methionine [extracellular] + 2 H+ [extracellular] <=> 2 L-Methionine [cytosol] + 2 H+ [cytosol]

31. Cotransport of L-phenylalanine and H+ (rxn40745_c)
   2 L-Phenylalanine [extracellular] + 2 H+ [extracellular] <=> 2 L-Phenylalanine [cytosol] + 2 H+ [cytosol]

32. L-Lysine Transport Out Via Proton Antiport Reversible (rxn05305_c)
   L-Lysine [extracellular] + H+ [extracellular] <=> L-Lysine [cytosol] + H+ [cytosol]

33. Cotransport of L-serine and H+ (rxn42988_c)
   2 L-Serine [extracellular] + 2 H+ [extracellular] <=> 2 L-Serine [cytosol] + 2 H+ [cytosol]

34. Cotransport of L-alanine and H+ (rxn47859_c)
   2 L-Alanine [extracellular] + 2 H+ [extracellular] <=> 2 L-Alanine [cytosol] + 2 H+ [cytosol]

35. D-Glucose Transport Via Pep:Pyr Pts (rxn05226_c)
   D-Glucose [extracellular] + Phosphoenolpyruvate [cytosol] => Pyruvate [cytosol] + D-glucose-6-phosphate [cytosol]

36. Cotransport of L-cysteine and H+ (rxn47074_c)
   2 H+ [extracellular] + 2 L-Cysteine [extracellular] <=> 2 H+ [cytosol] + 2 L-Cysteine [cytosol]

37. Trans-Rxnbwi-115637.Ce.Maizeexp.Val_Val (rxn05669_c)
   H+ [extracellular] + L-Valine [extracellular] <=> H+ [cytosol] + L-Valine [cytosol]

38. Cotransport of L-leucine and H+ (rxn46214_c)
   2 H+ [extracellular] + 2 L-Leucine [extracellular] <=> 2 H+ [cytosol] + 2 L-Leucine [cytosol]

39. Cotransport of L-glycine and H+ (rxn42058_c)
   2 Glycine [extracellular] + 2 H+ [extracellular] <=> 2 Glycine [cytosol] + 2 H+ [cytosol]

40. L-asparagine transport via ABC system (periplasm) (rxn08160_c), EC 3.6.3.21
   H2O [extracellular] + ATP [cytosol] + L-Asparagine [extracellular] => ADP [cytosol] + Phosphate [cytosol] + H+ [cytosol] + L-Asparagine [cytosol]